One subsystem of P2_F9 (Mvgnu/glyclact), a genome-scale metabolic model of an organism or community that the file does not name: 13 reactions and 10 genes.
The model file names no subsystems; reactions are grouped by the subsystem or pathway that their identifiers have in BiGG, VMH, KEGG or MetaCyc, so a group may be only a fragment of its pathway.

reaction | equation | compartment | EC | gene rule | PMID
3-HYDROXYBUTYRATE-DEHYDROGENASE-RXN | (R)-3-Hydroxybutanoate + Nicotinamide adenine dinucleotide <=> Acetoacetate + H+ + Nicotinamide adenine dinucleotide - reduced | cytosol | 1.1.1.30 | MMFFGEPD_00347 | -
R R  butanediol dehydrogenase | R R 2 3 Butanediol + Nicotinamide adenine dinucleotide <=> R Acetoin + H+ + Nicotinamide adenine dinucleotide - reduced | cytosol | 1.1.1.4 | MMFFGEPD_03529 | -
Acetoin dehydrogenase | R Acetoin + Nicotinamide adenine dinucleotide => Diacetyl + H+ + Nicotinamide adenine dinucleotide - reduced | cytosol | 1.1.1.303 | MMFFGEPD_00852 | -
ACTD_1 | Diacetyl + Nicotinamide adenine dinucleotide - reduced + H+ => R Acetoin + Nicotinamide adenine dinucleotide | cytosol | - | MMFFGEPD_04954 | -
Acetoin dehydrogenase | R Acetoin + Nicotinamide adenine dinucleotide phosphate => Diacetyl + H+ + Nicotinamide adenine dinucleotide phosphate - reduced | cytosol | - | MMFFGEPD_00852 | -
SAOR | Diacetyl + Nicotinamide adenine dinucleotide - reduced + H+ => S-acetoin + Nicotinamide adenine dinucleotide | cytosol | - | MMFFGEPD_04954 | -
ARSR | R Acetoin <=> S-acetoin | cytosol | - | - | -
Butanol synthase | Butanal + H+ + Nicotinamide adenine dinucleotide - reduced <=> 1-Butanol + Nicotinamide adenine dinucleotide | cytosol | 1.1.1.- | MMFFGEPD_00238 or MMFFGEPD_00388 | -
Butanol synthase (NADPH) | Butanal + H+ + Nicotinamide adenine dinucleotide phosphate - reduced => 1-Butanol + Nicotinamide adenine dinucleotide phosphate | cytosol | 1.1.1.-, 1.1.1.1, 1.1.1.188, 1.1.1.2, 1.1.1.21 | - | -
Butyrate kinase | ATP + Butyrate (n-C4:0) <=> ADP + Butanoyl phosphate | cytosol | 2.7.2.7 | MMFFGEPD_00207 | -
Phosphate butyryltransferase | Butanoyl-CoA + Phosphate <=> Butanoyl phosphate + Coenzyme A | cytosol | 2.3.1.19 | MMFFGEPD_00205 or MMFFGEPD_03219 | -
HCO3 equilibration reaction | CO2 + H2O <=> H+ + Bicarbonate | cytosol | 4.2.1.1 | MMFFGEPD_05527 (can also be spontaneous) | -
VACOAI_2 | 4 H+ + Vinylacetyl-CoA <=> Crotonyl-CoA | cytosol | - | - | -

Genes: MMFFGEPD_00852, MMFFGEPD_04954, MMFFGEPD_00347, MMFFGEPD_03529, MMFFGEPD_00238, MMFFGEPD_00388, MMFFGEPD_00207, MMFFGEPD_05527, MMFFGEPD_00205, MMFFGEPD_03219

Subsystem: Butanoate metabolism